D-Alanine metabolism in Mycobacterium intracellulare ATCC 13950
Subsystem of 487521.10 (emmamglass/ProbioticsAndWomensHealth), a genome-scale metabolic model of Mycobacterium intracellulare ATCC 13950. It holds 3 reactions and 5 genes.
The model file names no subsystems; reactions are grouped by the subsystem or pathway that their identifiers have in BiGG, VMH, KEGG or MetaCyc, so a group may be only a fragment of its pathway.
The model names genes by KEGG entries, such as mit:OCO_42440. These are probably homologs, not this organism's own genes.

- L-Alanine <-> D-Alanine in the cytosol. ALAR (EC 5.1.1.1), encoded by mit:OCO_42440 or rrs:RoseRS_2559 or cbq:AL705_02610.
- 2 D-Alanine + ATP -> Ala-Ala + ADP + Phosphate + H+ in the cytosol. ALAALAr (EC 6.3.2.4), encoded by mia:OCU_36540.
- (Ribitol phosphate)n + ATP + D-Alanine <-> O-D-Alanyl-poly(ribitol phosphate) + PPi + AMP + H+ in the cytosol. D-Alanine:poly(ribitol phosphate) ligase (AMP-forming) (EC 6.1.1.13), encoded by mxe:MYXE_01120.

Genes: mia:OCU_36540, mit:OCO_42440, rrs:RoseRS_2559, cbq:AL705_02610, mxe:MYXE_01120